A KEGG organism pathway
Organism: Paraburkholderia sp. SOS3 (Prokaryotes > Bacteria > Betaproteobacteria > Paraburkholderia)
The steps and any description are KEGG's general ones. This genome's genes are matched to them by orthology.
Only part of this genome's gene assignments is listed here.

[Reaction sequence 1]
1) ADP => dADP. dADP + Thioredoxin disulfide + H2O <=> Thioredoxin + ADP (R02017, EC 1.17.4.1). Catalysed by ribonucleoside-diphosphate reductase alpha chain: BTO02_18135, BTO02_30175; ribonucleoside-diphosphate reductase beta chain: BTO02_18125.
2) dADP <=> dATP. ATP + dADP <=> ADP + dATP (R01137, EC 2.7.4.6). Catalysed by nucleoside-diphosphate kinase: BTO02_09245.
3) New starting compound: GDP => dGDP. dGDP + Thioredoxin disulfide + H2O <=> GDP + Thioredoxin (R02019, EC 1.17.4.1). Catalysed by ribonucleoside-diphosphate reductase alpha chain: BTO02_18135, BTO02_30175; ribonucleoside-diphosphate reductase beta chain: BTO02_18125.
4) dGDP <=> dGTP. ATP + dGDP <=> ADP + dGTP (R01857, EC 2.7.4.6). Catalysed by nucleoside-diphosphate kinase: BTO02_09245.
5) New starting compound: CDP => dCDP. dCDP + Thioredoxin disulfide + H2O <=> Thioredoxin + CDP (R02024, EC 1.17.4.1). Catalysed by ribonucleoside-diphosphate reductase alpha chain: BTO02_18135, BTO02_30175; ribonucleoside-diphosphate reductase beta chain: BTO02_18125.
6) dCDP <=> dCTP. ATP + dCDP <=> ADP + dCTP (R02326, EC 2.7.4.6). Catalysed by nucleoside-diphosphate kinase: BTO02_09245.
7) New starting compound: UDP <=> dUDP. dUDP + Thioredoxin disulfide + H2O <=> Thioredoxin + UDP (R02018, EC 1.17.4.1). Catalysed by ribonucleoside-diphosphate reductase alpha chain: BTO02_18135, BTO02_30175; ribonucleoside-diphosphate reductase beta chain: BTO02_18125.
8) dUDP <=> dUTP. ATP + dUDP <=> ADP + dUTP (R02331, EC 2.7.4.6). Catalysed by nucleoside-diphosphate kinase: BTO02_09245.

[Reaction sequence 2]
1) UDP <=> dUDP. Reaction R02018 (BTO02_18135, BTO02_30175, BTO02_18125), as in step 7 of reaction sequence 1.
2) dUDP <=> dUTP. Reaction R02331 (BTO02_09245), as in step 8 of reaction sequence 1.
3) dUTP => dUMP. dUTP + H2O <=> dUMP + Diphosphate (R02100, EC 3.6.1.23). Catalysed by dUTP diphosphatase: BTO02_04075.
4) dUMP => dTMP. dUMP + 5,10-Methylenetetrahydrofolate <=> Dihydrofolate + dTMP (R02101, EC 2.1.1.45). Catalysed by thymidylate synthase: BTO02_15465.
5) dTMP => dTDP. ATP + dTMP <=> ADP + dTDP (R02094, EC 2.7.4.9). Catalysed by dTMP kinase: BTO02_12070.
6) dTDP <=> dTTP. ATP + dTDP <=> ADP + dTTP (R02093, EC 2.7.4.6). Catalysed by nucleoside-diphosphate kinase: BTO02_09245.

[Reaction sequence 3]
1) IMP => Xanthosine 5'-phosphate. IMP + NAD+ + H2O <=> Xanthosine 5'-phosphate + NADH + H+ (R01130, EC 1.1.1.205). Catalysed by IMP dehydrogenase: BTO02_09910.
2) Xanthosine 5'-phosphate => GMP. ATP + Xanthosine 5'-phosphate + Ammonia <=> AMP + Diphosphate + GMP (R01230, EC 6.3.5.2). Catalysed by GMP synthase (glutamine-hydrolysing): BTO02_00645, BTO02_09920. Alternatively: ATP + Xanthosine 5'-phosphate + L-Glutamine + H2O <=> AMP + Diphosphate + GMP + L-Glutamate (R01231, EC 6.3.5.2). Catalysed by GMP synthase (glutamine-hydrolysing): BTO02_00645, BTO02_09920.
3) GMP <=> GDP. ATP + GMP <=> ADP + GDP (R00332, EC 2.7.4.8). Catalysed by guanylate kinase: BTO02_16055.
4) GDP <=> GTP. ATP + GDP <=> ADP + GTP (R00330, EC 2.7.4.6). Catalysed by nucleoside-diphosphate kinase: BTO02_09245.

[Reaction sequence 4]
1) UMP <=> UDP. ATP + UMP <=> ADP + UDP (R00158, EC 2.7.4.22). Catalysed by uridylate kinase: BTO02_09800.
2) UDP <=> UTP. ATP + UDP <=> ADP + UTP (R00156, EC 2.7.4.6). Catalysed by nucleoside-diphosphate kinase: BTO02_09245.
3) UTP => CTP. ATP + UTP + Ammonia <=> ADP + Orthophosphate + CTP (R00571, EC 6.3.4.2). Catalysed by CTP synthase: BTO02_09155. Alternatively: ATP + UTP + L-Glutamine + H2O <=> ADP + Orthophosphate + CTP + L-Glutamate (R00573, EC 6.3.4.2). Catalysed by CTP synthase: BTO02_09155.
4) CTP <=> CDP. ATP + CDP <=> ADP + CTP (R00570, EC 2.7.4.6). Catalysed by nucleoside-diphosphate kinase: BTO02_09245.

[Reaction sequence 5 (genes listed for only part of it)]
1) AMP => IMP. Reaction R00181.
2) IMP => Inosine. IMP + H2O <=> Inosine + Orthophosphate (R01126, EC 3.1.3.5). Catalysed by 5'-nucleotidase: BTO02_02955; 5'/3'-nucleotidase: BTO02_12550.
3) From the substrate of step 1: AMP => Adenosine. AMP + H2O <=> Adenosine + Orthophosphate (R00183, EC 3.1.3.5). Catalysed by 5'-nucleotidase: BTO02_02955; 5'/3'-nucleotidase: BTO02_12550.
4) Adenosine => Inosine. Adenosine + H2O <=> Inosine + Ammonia (R01560, EC 3.5.4.4). Catalysed by purine-nucleoside/S-methyl-5'-thioadenosine phosphorylase / adenosine deaminase: BTO02_12505.
5) Inosine <=> Hypoxanthine. Inosine + Orthophosphate <=> Hypoxanthine + alpha-D-Ribose 1-phosphate (R01863, EC 2.4.2.1). Catalysed by purine-nucleoside/S-methyl-5'-thioadenosine phosphorylase / adenosine deaminase: BTO02_12505.
6) Hypoxanthine => Xanthine. Hypoxanthine + NAD+ + H2O <=> Xanthine + NADH + H+ (R01768, EC 1.17.1.4). Catalysed by xanthine dehydrogenase YagR molybdenum-binding subunit: BTO02_10330, BTO02_10860, BTO02_27525, BTO02_29760; xanthine dehydrogenase YagS FAD-binding subunit: BTO02_10325, BTO02_10855, BTO02_27530, BTO02_29765; xanthine dehydrogenase small subunit: BTO02_15840, BTO02_16960; xanthine dehydrogenase large subunit: BTO02_15845, BTO02_16955; xanthine dehydrogenase YagT iron-sulfur-binding subunit: BTO02_29770.
7) Xanthine => Urate. Xanthine + NAD+ + H2O <=> Urate + NADH + H+ (R02103, EC 1.17.1.4). Catalysed by xanthine dehydrogenase YagR molybdenum-binding subunit: BTO02_10330, BTO02_10860, BTO02_27525, BTO02_29760; xanthine dehydrogenase YagS FAD-binding subunit: BTO02_10325, BTO02_10855, BTO02_27530, BTO02_29765; xanthine dehydrogenase small subunit: BTO02_15840, BTO02_16960; xanthine dehydrogenase large subunit: BTO02_15845, BTO02_16955; xanthine dehydrogenase YagT iron-sulfur-binding subunit: BTO02_29770.

[Reaction sequence 6]
1) IMP => N6-(1,2-Dicarboxyethyl)-AMP. GTP + IMP + L-Aspartate <=> GDP + Orthophosphate + N6-(1,2-Dicarboxyethyl)-AMP (R01135, EC 6.3.4.4). Catalysed by adenylosuccinate synthase: BTO02_09315.
2) N6-(1,2-Dicarboxyethyl)-AMP => AMP. N6-(1,2-Dicarboxyethyl)-AMP <=> Fumarate + AMP (R01083, EC 4.3.2.2). Catalysed by adenylosuccinate lyase: BTO02_17825.
3) AMP <=> ADP. ATP + AMP <=> 2 ADP (R00127, EC 2.7.4.3). Catalysed by adenylate kinase: BTO02_03890.
4) ADP <=> ATP. ATP + NDP <=> ADP + Nucleoside triphosphate (R00331, EC 2.7.4.6). Catalysed by nucleoside-diphosphate kinase: BTO02_09245.

[Reaction sequence 7]
1) GMP => Guanosine. GMP + H2O <=> Guanosine + Orthophosphate (R01227, EC 3.1.3.5). Catalysed by 5'-nucleotidase: BTO02_02955; 5'/3'-nucleotidase: BTO02_12550.
2) Guanosine <=> Guanine. Guanosine + Orthophosphate <=> Guanine + alpha-D-Ribose 1-phosphate (R02147, EC 2.4.2.1). Catalysed by purine-nucleoside/S-methyl-5'-thioadenosine phosphorylase / adenosine deaminase: BTO02_12505.
3) Guanine => Xanthine. Guanine + H2O <=> Xanthine + Ammonia (R01676, EC 3.5.4.3). Catalysed by guanine deaminase: BTO02_15860.
4) Xanthine => Urate. Reaction R02103 (BTO02_10330, BTO02_10860, BTO02_27525, BTO02_29760, BTO02_10325, BTO02_10855, BTO02_27530, BTO02_29765, BTO02_15840, BTO02_16960, BTO02_15845, BTO02_16955, BTO02_29770), as in step 7 of reaction sequence 5.

[Further reactions]
AMP => Adenine. AMP + H2O <=> Adenine + D-Ribose 5-phosphate (R00182, EC 3.2.2.4). Catalysed by AMP nucleosidase: BTO02_20285.
Adenine <=> AMP. AMP + Diphosphate <=> Adenine + 5-Phospho-alpha-D-ribose 1-diphosphate (R00190, EC 2.4.2.7). Catalysed by adenine phosphoribosyltransferase: BTO02_02755.
Adenine => Hypoxanthine. Adenine + H2O <=> Hypoxanthine + Ammonia (R01244, EC 3.5.4.2). Catalysed by adenine deaminase: BTO02_15855.
Hypoxanthine => IMP. IMP + Diphosphate <=> Hypoxanthine + 5-Phospho-alpha-D-ribose 1-diphosphate (R01132, EC 2.4.2.8). Catalysed by hypoxanthine phosphoribosyltransferase: BTO02_18165.
dGTP => Deoxyguanosine. dGTP + H2O <=> Deoxyguanosine + Triphosphate (R01856, EC 3.1.5.1). Catalysed by dGTPase: BTO02_18905.
dGMP => Deoxyguanosine. dGMP + H2O <=> Deoxyguanosine + Orthophosphate (R01968, EC 3.1.3.5). Catalysed by 5'-nucleotidase: BTO02_02955; 5'/3'-nucleotidase: BTO02_12550.
Guanine => GMP. GMP + Diphosphate <=> Guanine + 5-Phospho-alpha-D-ribose 1-diphosphate (R01229, EC 2.4.2.8). Catalysed by hypoxanthine phosphoribosyltransferase: BTO02_18165.
dGMP <=> dGDP. ATP + dGMP <=> ADP + dGDP (R02090, EC 2.7.4.8). Catalysed by guanylate kinase: BTO02_16055.
Cytosine => Uracil. Cytosine + H2O <=> Uracil + Ammonia (R00974, EC 3.5.4.1). Catalysed by cytosine/creatinine deaminase: BTO02_08975, BTO02_30280.
Uracil => UMP. UMP + Diphosphate <=> Uracil + 5-Phospho-alpha-D-ribose 1-diphosphate (R00966, EC 2.4.2.9). Catalysed by uracil phosphoribosyltransferase: BTO02_14570; pyrimidine operon attenuation protein / uracil phosphoribosyltransferase: BTO02_06905.
UMP => Uridine. UMP + H2O <=> Uridine + Orthophosphate (R00963, EC 3.1.3.5). Catalysed by 5'-nucleotidase: BTO02_02955; 5'/3'-nucleotidase: BTO02_12550.
CMP => Cytidine. CMP + H2O <=> Cytidine + Orthophosphate (R00511, EC 3.1.3.5). Catalysed by 5'-nucleotidase: BTO02_02955; 5'/3'-nucleotidase: BTO02_12550.
CMP <=> CDP. ATP + CMP <=> ADP + CDP (R00512, EC 2.7.4.25). Catalysed by CMP/dCMP kinase: BTO02_15685.
dUMP => dUDP. ATP + dUMP <=> ADP + dUDP (R02098, EC 2.7.4.9). Catalysed by dTMP kinase: BTO02_12070.
dUMP => Deoxyuridine. dUMP + H2O <=> Deoxyuridine + Orthophosphate (R02102, EC 3.1.3.5). Catalysed by 5'-nucleotidase: BTO02_02955; 5'/3'-nucleotidase: BTO02_12550.
dCMP => Deoxycytidine. dCMP + H2O <=> Deoxycytidine + Orthophosphate (R01664, EC 3.1.3.5). Catalysed by 5'-nucleotidase: BTO02_02955; 5'/3'-nucleotidase: BTO02_12550.
dCMP <=> dCDP. ATP + dCMP <=> ADP + dCDP (R01665, EC 2.7.4.25). Catalysed by CMP/dCMP kinase: BTO02_15685.
dCTP => dUTP. dCTP + H2O <=> dUTP + Ammonia (R02325, EC 3.5.4.13). Catalysed by dCTP deaminase: BTO02_07815.
dTMP => Thymidine. dTMP + H2O <=> Thymidine + Orthophosphate (R01569, EC 3.1.3.5). Catalysed by 5'-nucleotidase: BTO02_02955; 5'/3'-nucleotidase: BTO02_12550.
Adenosine <=> AMP. ATP + Adenosine <=> ADP + AMP (R00185, EC 2.7.1.20). Catalysed by adenosine kinase: BTO02_18105.
Adenosine <=> Adenine. Adenosine + Orthophosphate <=> Adenine + alpha-D-Ribose 1-phosphate (R01561, EC 2.4.2.1). Catalysed by purine-nucleoside/S-methyl-5'-thioadenosine phosphorylase / adenosine deaminase: BTO02_12505.
Xanthine => Xanthosine 5'-phosphate. Xanthosine 5'-phosphate + Diphosphate <=> Xanthine + 5-Phospho-alpha-D-ribose 1-diphosphate (R02142, EC 2.4.2.8). Catalysed by hypoxanthine phosphoribosyltransferase: BTO02_18165.
Xanthosine 5'-phosphate => Xanthosine. Xanthosine 5'-phosphate + H2O <=> Xanthosine + Orthophosphate (R02719, EC 3.1.3.5). Catalysed by 5'-nucleotidase: BTO02_02955; 5'/3'-nucleotidase: BTO02_12550.
XTP => Xanthosine 5'-phosphate. XTP + H2O <=> Xanthosine 5'-phosphate + Diphosphate (R02720, EC 3.6.1.66). Catalysed by XTP/dITP diphosphohydrolase: BTO02_16070.
dIDP <=> dITP. ATP + dIDP <=> ADP + dITP (R03530, EC 2.7.4.6). Catalysed by nucleoside-diphosphate kinase: BTO02_09245.
dITP => 2'-Deoxyinosine 5'-phosphate. dITP + H2O <=> 2'-Deoxyinosine 5'-phosphate + Diphosphate (R03531, EC 3.6.1.66). Catalysed by XTP/dITP diphosphohydrolase: BTO02_16070.
2'-Deoxyinosine 5'-phosphate => Deoxyinosine. 2'-Deoxyinosine 5'-phosphate + H2O <=> Deoxyinosine + Orthophosphate (R12958, EC 3.1.3.5). Catalysed by 5'-nucleotidase: BTO02_02955; 5'/3'-nucleotidase: BTO02_12550.
IDP <=> ITP. ATP + IDP <=> ADP + ITP (R00722, EC 2.7.4.6). Catalysed by nucleoside-diphosphate kinase: BTO02_09245.
dAMP <=> dADP. ATP + dAMP <=> ADP + dADP (R01547, EC 2.7.4.3). Catalysed by adenylate kinase: BTO02_03890.
dAMP => Deoxyadenosine. dAMP + H2O <=> Deoxyadenosine + Orthophosphate (R02088, EC 3.1.3.5). Catalysed by 5'-nucleotidase: BTO02_02955; 5'/3'-nucleotidase: BTO02_12550.

This pathway is Nucleotide metabolism - Paraburkholderia sp. SOS3.
KEGG pathway para01232
Class: Pathway map

[Modules complete in this genome]
Adenine ribonucleotide biosynthesis, IMP => ADP,ATP (M00049)
Guanine ribonucleotide biosynthesis, IMP => GDP,GTP (M00050)
Pyrimidine ribonucleotide biosynthesis, UMP => UDP/UTP,CDP/CTP (M00052)
Deoxyribonucleotide biosynthesis, ADP/GDP/CDP/UDP => dATP/dGTP/dCTP/dUTP (M00053)
Pyrimidine deoxyribonucleotide biosynthesis, UDP => dTTP (M00938)
Guanine ribonucleotide degradation, GMP => Urate (M00959)
Adenine ribonucleotide degradation, AMP => Urate (M00958)
